A KEGG organism pathway
Organism: Streptococcus constellatus subsp. pharyngis C1050 (Prokaryotes > Bacteria > Bacilli > Streptococcus)
The steps and any description are KEGG's general ones. This genome's genes are matched to them by orthology.

Reaction sequence 1 (genes listed for only part of it):
(1) Ammonia => L-Glutamine. ATP + L-Glutamate + Ammonia <=> ADP + Orthophosphate + L-Glutamine (R00253, EC 6.3.1.2). Catalysed by glutamine synthetase: glnA (SCI_1734).
(2) L-Glutamine => Carbamoyl phosphate. 2 ATP + L-Glutamine + HCO3- + H2O <=> 2 ADP + Orthophosphate + L-Glutamate + Carbamoyl phosphate (R00575, EC 6.3.5.5). Catalysed by carbamoyl-phosphate synthase large subunit: carB (SCI_1018); carbamoyl-phosphate synthase small subunit: carA (SCI_1019).
(3) Carbamoyl phosphate => L-Citrulline. Carbamoyl phosphate + L-Ornithine <=> Orthophosphate + L-Citrulline (R01398, EC 2.1.3.3). Catalysed by ornithine carbamoyltransferase: arcB (SCI_0595).
(4) L-Citrulline => N-(L-Arginino)succinate. Reaction R01954. No gene is listed for this step.
(5) N-(L-Arginino)succinate => L-Arginine. Reaction R01086. No gene is listed for this step.
(6) L-Arginine => CO2 + Ammonia. Reaction R13308. No gene is listed for this step.

Further reactions:
L-Glutamate => N-Acetyl-L-glutamate. Acetyl-CoA + L-Glutamate <=> CoA + N-Acetyl-L-glutamate (R00259, EC 2.3.1.1). Catalysed by N-acetylglutamate synthase: SCI_0154.
Ammonia <=> Carbamoyl phosphate. ATP + Ammonia + HCO3- <=> ADP + Carbamoyl phosphate + H2O (R00150, EC 2.7.2.2). Catalysed by carbamate kinase: arcC (SCI_0596).
L-Glutamate <=> Ammonia. L-Glutamate + NADP+ + H2O <=> 2-Oxoglutarate + Ammonia + NADPH + H+ (R00248, EC 1.4.1.4). Catalysed by glutamate dehydrogenase (NADP+): gdhA (SCI_0263).
L-Arginine <=> L-Citrulline. L-Arginine + H2O <=> L-Citrulline + Ammonia (R00552, EC 3.5.3.6). Catalysed by arginine deiminase: arcA (SCI_0594).
L-Glutamine => Ammonia. L-Glutamine + H2O <=> L-Glutamate + Ammonia (R00256, EC 6.3.5.5). Catalysed by carbamoyl-phosphate synthase large subunit: carB; carbamoyl-phosphate synthase small subunit: carA.
2-Oxoglutarate => L-Glutamate. L-Alanine + 2-Oxoglutarate <=> Pyruvate + L-Glutamate (R00258, EC 2.6.1.2). Catalysed by alanine-synthesizing transaminase: aspC (SCI_1576).

Name of this pathway: Arginine biosynthesis - Streptococcus constellatus subsp. pharyngis C1050
KEGG pathway scg00220
Class: Metabolism > Amino acid metabolism
